One subsystem of Path2Models BMID000000142408, a genome-scale metabolic model of Staphylococcus aureus (strain JKD6159): 1 reaction and 1 gene.
The model assigns no subsystems; reactions are grouped by the KEGG pathway of their KEGG reaction, so a group may be only a fragment of its pathway. Arrows are two-way because the pipeline did not curate directions.

reaction | equation | compartment | EC | gene rule | PMID
delta2-isopentenyl-diphosphate:tRNA isopentenyltransferase | Dimethylallyl diphosphate + polynucleotide ⇌ diphosphate(3-) + tRNA containing 6-isopentenyladenosine | intracellular | 2.5.1.75, 2.5.1.8 | SAA6159_01157 | -

Subsystem: Zeatin biosynthesis